Glycolysis / Gluconeogenesis - Escherichia coli O18:K1 PMV-1 (ExPEC)
KEGG pathway ecoi00010
Organism: Escherichia coli O18:K1 PMV-1 (ExPEC) (Prokaryotes > Bacteria > Enterobacteria > Escherichia)
Derived from the reference map by orthology, which does not show that the pathway is active here.
Class: Metabolism > Carbohydrate metabolism

Glycolysis is the process of converting glucose into pyruvate and generating small amounts of ATP (energy) and NADH (reducing power). It is a central pathway that produces important precursor metabolites: six-carbon compounds of glucose-6P and fructose-6P and three-carbon compounds of glycerone-P, glyceraldehyde-3P, glycerate-3P, phosphoenolpyruvate, and pyruvate. Acetyl-CoA, another important precursor metabolite, is produced by oxidative decarboxylation of pyruvate. When the enzyme genes of this pathway are examined in completely sequenced genomes, the reaction steps of three-carbon compounds from glycerone-P to pyruvate form a conserved core module, which is found in almost all organisms and which sometimes contains operon structures in bacterial genomes. Gluconeogenesis is a synthesis pathway of glucose from noncarbohydrate precursors. It is essentially a reversal of glycolysis with minor variations of alternative paths.

[Glycolysis (Embden-Meyerhof pathway), glucose => pyruvate (module M00001, complete in this genome)]
Step 1: alpha-D-Glucose => alpha-D-Glucose 6-phosphate. ATP + alpha-D-Glucose <=> ADP + alpha-D-Glucose 6-phosphate (R01786, EC 2.7.1.2). Catalysed by glucokinase: glk (ECOPMV1_02592).
Step 2: alpha-D-Glucose 6-phosphate <=> D-Fructose 6-phosphate (R13199, EC 5.3.1.9). Catalysed by glucose-6-phosphate isomerase: pgi (ECOPMV1_04406).
Step 3: D-Fructose 6-phosphate => D-Fructose 1,6-bisphosphate. ATP + D-Fructose 6-phosphate <=> ADP + D-Fructose 1,6-bisphosphate (R00756, EC 2.7.1.11). Catalysed by 6-phosphofructokinase 1: pfkA (ECOPMV1_04315); 6-phosphofructokinase 2: pfkB (ECOPMV1_01822).
Step 4: D-Fructose 1,6-bisphosphate <=> Glycerone phosphate + D-Glyceraldehyde 3-phosphate (R01068, EC 4.1.2.13). Catalysed by fructose-bisphosphate aldolase, class II: fbaA_2 (ECOPMV1_03194), fbaA_3 (ECOPMV1_03992), kbaY_4 (ECOPMV1_03993); fructose-bisphosphate aldolase, class I: fbaB (ECOPMV1_02255).
Step 5: Glycerone phosphate <=> D-Glyceraldehyde 3-phosphate. D-Glyceraldehyde 3-phosphate <=> Glycerone phosphate (R01015, EC 5.3.1.1). Catalysed by triosephosphate isomerase (TIM): tpiA (ECOPMV1_04318).
Step 6: D-Glyceraldehyde 3-phosphate <=> 3-Phospho-D-glyceroyl phosphate. D-Glyceraldehyde 3-phosphate + Orthophosphate + NAD+ <=> 3-Phospho-D-glyceroyl phosphate + NADH + H+ (R01061, EC 1.2.1.12). Catalysed by glyceraldehyde 3-phosphate dehydrogenase (phosphorylating): gap (ECOPMV1_01564), gapA (ECOPMV1_01876).
Step 7: 3-Phospho-D-glyceroyl phosphate <=> 3-Phospho-D-glycerate. ATP + 3-Phospho-D-glycerate <=> ADP + 3-Phospho-D-glyceroyl phosphate (R01512, EC 2.7.2.3). Catalysed by phosphoglycerate kinase: pgk (ECOPMV1_03195).
Step 8: 3-Phospho-D-glycerate <=> 2-Phospho-D-glycerate. 2-Phospho-D-glycerate <=> 3-Phospho-D-glycerate (R01518, EC 5.4.2.11, 5.4.2.12). Catalysed by 2,3-bisphosphoglycerate-dependent phosphoglycerate mutase: gpmA (ECOPMV1_00758); 2,3-bisphosphoglycerate-independent phosphoglycerate mutase: gpmI (ECOPMV1_03948); 2,3-bisphosphoglycerate-dependent phosphoglycerate mutase: cobC_2 (ECOPMV1_04857).
Step 9: 2-Phospho-D-glycerate <=> Phosphoenolpyruvate. 2-Phospho-D-glycerate <=> Phosphoenolpyruvate + H2O (R00658, EC 4.2.1.11). Catalysed by enolase 1/2/3: eno (ECOPMV1_03035).
Step 10: Phosphoenolpyruvate => Pyruvate. ATP + Pyruvate <=> ADP + Phosphoenolpyruvate (R00200, EC 2.7.1.40). Catalysed by pyruvate kinase: pykF_1 (ECOPMV1_01772), pykA (ECOPMV1_01947).

[Gluconeogenesis, oxaloacetate => fructose-6P (module M00003, complete in this genome)]
Step 1: Oxaloacetate => Phosphoenolpyruvate. ATP + Oxaloacetate <=> ADP + Phosphoenolpyruvate + CO2 (R00341, EC 4.1.1.49). Catalysed by phosphoenolpyruvate carboxykinase (ATP): pckA (ECOPMV1_03709).
Step 2: Phosphoenolpyruvate <=> 2-Phospho-D-glycerate. Reaction R00658 (eno), as in step 9 of module M00001.
Step 3: 2-Phospho-D-glycerate <=> 3-Phospho-D-glycerate. Reaction R01518 (gpmA, gpmI, cobC_2), as in step 8 of module M00001.
Step 4: 3-Phospho-D-glycerate <=> 3-Phospho-D-glyceroyl phosphate. Reaction R01512 (pgk), as in step 7 of module M00001.
Step 5: 3-Phospho-D-glyceroyl phosphate <=> D-Glyceraldehyde 3-phosphate. Reaction R01061 (gap, gapA), as in step 6 of module M00001.
Step 6: D-Glyceraldehyde 3-phosphate <=> Glycerone phosphate. Reaction R01015 (tpiA), as in step 5 of module M00001.
Step 7: Glycerone phosphate + D-Glyceraldehyde 3-phosphate <=> D-Fructose 1,6-bisphosphate. Reaction R01068 (fbaA_2, fbaA_3, kbaY_4, fbaB), as in step 4 of module M00001.
Step 8: D-Fructose 1,6-bisphosphate => D-Fructose 6-phosphate. D-Fructose 1,6-bisphosphate + H2O <=> D-Fructose 6-phosphate + Orthophosphate (R00762, EC 3.1.3.11). Catalysed by fructose-1,6-bisphosphatase II: glpX (ECOPMV1_04324); fructose-1,6-bisphosphatase I: fbp (ECOPMV1_04700).

[Pyruvate oxidation, pyruvate => acetyl-CoA (module M00307, complete in this genome)]
Step 1: Pyruvate + Thiamin diphosphate => 2-(alpha-Hydroxyethyl)thiamine diphosphate. Pyruvate + Thiamin diphosphate <=> 2-(alpha-Hydroxyethyl)thiamine diphosphate + CO2 (R00014, EC 1.2.4.1). Catalysed by pyruvate dehydrogenase E1 component: aceE (ECOPMV1_00120).
Step 2: 2-(alpha-Hydroxyethyl)thiamine diphosphate + Enzyme N6-(lipoyl)lysine <=> [Dihydrolipoyllysine-residue acetyltransferase] S-acetyldihydrolipoyllysine + Thiamin diphosphate (R03270, EC 1.2.4.1). Catalysed by pyruvate dehydrogenase E1 component: aceE.
Step 3: [Dihydrolipoyllysine-residue acetyltransferase] S-acetyldihydrolipoyllysine <=> Acetyl-CoA + Enzyme N6-(dihydrolipoyl)lysine. Acetyl-CoA + Enzyme N6-(dihydrolipoyl)lysine <=> CoA + [Dihydrolipoyllysine-residue acetyltransferase] S-acetyldihydrolipoyllysine (R02569, EC 2.3.1.12). Catalysed by pyruvate dehydrogenase E2 component (dihydrolipoyllysine-residue acetyltransferase): aceF (ECOPMV1_00121).
  Alternative to steps 1-3: Pyruvate => Acetyl-CoA. Pyruvate + CoA + NAD+ <=> Acetyl-CoA + CO2 + NADH + H+ (R00209, EC 1.2.1.104). Catalysed by pyruvate dehydrogenase E1 component: aceE; dihydrolipoyl dehydrogenase: lpdA_1 (ECOPMV1_00122), lpd (ECOPMV1_04499); pyruvate dehydrogenase E2 component (dihydrolipoyllysine-residue acetyltransferase): aceF. Alternatively: 2 Reduced ferredoxin + Acetyl-CoA + CO2 + 2 H+ <=> 2 Oxidized ferredoxin + Pyruvate + CoA (R01196, EC 1.2.7.1). Catalysed by pyruvate-ferredoxin/flavodoxin oxidoreductase: porA (ECOPMV1_01547). Alternatively: Pyruvate + CoA + Oxidized flavodoxin <=> Acetyl-CoA + CO2 + Reduced flavodoxin (R10866, EC 1.2.8.1). Catalysed by pyruvate-ferredoxin/flavodoxin oxidoreductase: porA.
Step 4: Enzyme N6-(dihydrolipoyl)lysine <=> Enzyme N6-(lipoyl)lysine. Enzyme N6-(dihydrolipoyl)lysine + NAD+ <=> Enzyme N6-(lipoyl)lysine + NADH + H+ (R07618, EC 1.8.1.4). Catalysed by dihydrolipoyl dehydrogenase: lpdA_1, lpd.

[Further reactions]
  alpha-D-Glucose <=> beta-D-Glucose (R01602, EC 5.1.3.3). Catalysed by aldose 1-epimerase: galM (ECOPMV1_00759), ECOPMV1_04242.
  beta-D-Glucose => beta-D-Glucose 6-phosphate. ATP + beta-D-Glucose <=> ADP + beta-D-Glucose 6-phosphate (R01600, EC 2.7.1.2). Catalysed by glucokinase: glk.
  alpha-D-Glucose 6-phosphate <=> beta-D-Glucose 6-phosphate (R02739, EC 5.1.3.15, 5.3.1.9). Catalysed by glucose-6-phosphate 1-epimerase: yeaD (ECOPMV1_01877); glucose-6-phosphate isomerase: pgi.
  alpha-D-Glucose 6-phosphate <=> beta-D-Fructose 6-phosphate (R02740, EC 5.3.1.9). Catalysed by glucose-6-phosphate isomerase: pgi.
  Pyruvate <=> Phosphoenolpyruvate. ATP + Pyruvate + H2O <=> AMP + Phosphoenolpyruvate + Orthophosphate (R00199, EC 2.7.9.2). Catalysed by pyruvate, water dikinase: ppsA (ECOPMV1_01801).
  Acetate => Acetyl-CoA. ATP + Acetate + CoA <=> AMP + Diphosphate + Acetyl-CoA (R00235, EC 6.2.1.1). Catalysed by acetyl-CoA synthetase: acs (ECOPMV1_04522).
  Acetaldehyde <=> Acetate. Acetaldehyde + NADP+ + H2O <=> Acetate + NADPH + H+ (R00711, EC 1.2.1.-). Catalysed by aldehyde dehydrogenase: aldB (ECOPMV1_03923).
  (S)-Lactate <=> Pyruvate. (S)-Lactate + NAD+ <=> Pyruvate + NADH + H+ (R00703, EC 1.1.1.27). Catalysed by L-lactate dehydrogenase: ldh (ECOPMV1_04503).
  Ethanol <=> Acetaldehyde. Ethanol + NADP+ <=> Acetaldehyde + NADPH + H+ (R00746, EC 1.1.1.2). Catalysed by alcohol/geraniol dehydrogenase (NADP+): adhC (ECOPMV1_04737); alcohol dehydrogenase (NADP+): yahK (ECOPMV1_00332).
  Ethanol <=> Acetaldehyde. Ethanol + NAD+ <=> Acetaldehyde + NADH + H+ (R00754, EC 1.1.1.1). Catalysed by S-(hydroxymethyl)glutathione dehydrogenase / alcohol dehydrogenase: frmA (ECOPMV1_00350); alcohol dehydrogenase: eutG (ECOPMV1_02644); acetaldehyde dehydrogenase / alcohol dehydrogenase: adhE_1 (ECOPMV1_01372); alcohol dehydrogenase, propanol-preferring: adhP (ECOPMV1_01618); alcohol dehydrogenase: adhB (ECOPMV1_03925).
  D-Glucose 1-phosphate => alpha-D-Glucose. D-Glucose 1-phosphate + H2O <=> alpha-D-Glucose + Orthophosphate (R00947, EC 3.1.3.10). Catalysed by glucose-1-phosphatase: agp (ECOPMV1_01023); glucose-1-phosphatase: yihX (ECOPMV1_04243).
  D-Glucose 1-phosphate <=> alpha-D-Glucose 6-phosphate (R00959, EC 5.4.2.2). Catalysed by phosphoglucomutase: pgm (ECOPMV1_00704).
  D-Glucose => alpha-D-Glucose 6-phosphate. Protein N(pi)-phospho-L-histidine + D-Glucose <=> Protein histidine + alpha-D-Glucose 6-phosphate (R02738, EC 2.7.1.199). Catalysed by sugar PTS system EIIA component: crr (ECOPMV1_02620); glucose PTS system EIICB or EIICBA component: ptsG_2 (ECOPMV1_01180); maltose/glucose PTS system EIICB component: ptsG_3 (ECOPMV1_01716), glcB_1 (ECOPMV1_03102); glucose PTS system EIICBA or EIICB component: ptsG_4 (ECOPMV1_04172).
  Salicin => Salicin 6-phosphate. Protein N(pi)-phospho-L-histidine + Salicin <=> Protein histidine + Salicin 6-phosphate (R04394, EC 2.7.1.-). Catalysed by beta-glucoside (arbutin/salicin/cellobiose) PTS system EIICB component: bglF_1 (ECOPMV1_02971); sugar PTS system EIIA component: crr.
  Salicin 6-phosphate => beta-D-Glucose 6-phosphate. Salicin 6-phosphate + H2O <=> Salicyl alcohol + beta-D-Glucose 6-phosphate (R05134, EC 3.2.1.86). Catalysed by 6-phospho-beta-glucosidase: chbF (ECOPMV1_01832); 6-phospho-beta-glucosidase: bglA_1 (ECOPMV1_01659), bglH_2 (ECOPMV1_02972), bglA_2 (ECOPMV1_03173), bglH_4 (ECOPMV1_04058).
  Arbutin => Arbutin 6-phosphate. Protein N(pi)-phospho-L-histidine + Arbutin <=> Protein histidine + Arbutin 6-phosphate (R05132, EC 2.7.1.-). Catalysed by beta-glucoside (arbutin/salicin/cellobiose) PTS system EIICB component: bglF_1; sugar PTS system EIIA component: crr.
  Arbutin 6-phosphate => beta-D-Glucose 6-phosphate. Arbutin 6-phosphate + H2O <=> Hydroquinone + beta-D-Glucose 6-phosphate (R05133, EC 3.2.1.86). Catalysed by 6-phospho-beta-glucosidase: chbF; 6-phospho-beta-glucosidase: bglA_1, bglH_2, bglA_2, bglH_4.

[Compounds on the reference map, across all species]
Pyruvate; Acetyl-CoA; D-Glucose; Acetate; Oxaloacetate; Thiamin diphosphate; Phosphoenolpyruvate; Acetaldehyde; D-Fructose 6-phosphate; D-Glucose 1-phosphate; Glycerone phosphate; D-Glyceraldehyde 3-phosphate; (S)-Lactate; 3-Phospho-D-glycerate; beta-D-Glucose; 3-Phospho-D-glyceroyl phosphate; alpha-D-Glucose; D-Fructose 1,6-bisphosphate; Ethanol; 2-Phospho-D-glycerate; alpha-D-Glucose 6-phosphate; 2,3-Bisphospho-D-glycerate; beta-D-Glucose 6-phosphate; Salicin; 2-(alpha-Hydroxyethyl)thiamine diphosphate; Arbutin; Arbutin 6-phosphate; Salicin 6-phosphate; Enzyme N6-(lipoyl)lysine; Enzyme N6-(dihydrolipoyl)lysine; [Dihydrolipoyllysine-residue acetyltransferase] S-acetyldihydrolipoyllysine

[Modules complete in this genome]
  Glycolysis, core module involving three-carbon compounds (M00002)
  Gluconeogenesis, oxaloacetate => fructose-6P (M00003)
  Glycolysis (Embden-Meyerhof pathway), glucose => pyruvate (M00001)
  Pyruvate oxidation, pyruvate => acetyl-CoA (M00307)

[Related pathways]
  Citrate cycle (TCA cycle); Pentose phosphate pathway; Starch and sucrose metabolism; Pyruvate metabolism; Propanoate metabolism; Carbon fixation by Calvin cycle
